importModel (LabFisUFV/lista-GEM): Exchange and demand reactions
Organism: Yarrowia lipolytica CLIB122
159 reactions.

Boundary reactions, extracellular, leaves the system: (1-3)-beta-D-glucan; (R)-carnitine; (R)-lactate; (R)-mevalonate; (R)-pantothenate; (S)-3-methyl-2-oxopentanoate; (S)-lactate; (S)-malate; 1-(sn-glycero-3-phospho)-1D-myo-inositol; 1-acylglycerophosphocholine; 2'-deoxyuridine; 2-isopropylmalate; 2-methylbutanal; 2-methylbutanol; 2-oxoglutarate; 2-phenylethanol; 3-methylbutanal; 4-aminobenzoate; 5-aminolevulinate; 5-formyltetrahydrofolic acid; 7,8-diaminononanoate; 8-amino-7-oxononanoate; 9H-xanthine; acetaldehyde; acetate; adenine; adenosine 3',5'-bismonophosphate; adenosine; allantoate; allantoin; trehalose; alpha-D-glucosamine 6-phosphate; bicarbonate; biotin; carbon dioxide; choline; citrate; cytidine; cytosine; D-arabinose; D-fructose; D-galactose; D-glucitol; D-mannose; D-ribose; D-xylose; decanoate; deoxycytidine; dTTP; episterol; ergosterol; ethanol; ethanolamine; ethyl acetate; fecosterol; FMN; folate; formate; gamma-aminobutyrate; glutathione disulfide; glutathione; glycerol; L-glycine; glycolaldehyde; glyoxylate; guanine; guanosine; hexadecanal; hypoxanthine; indol-3-ylacetaldehyde; inosine; isoamyl acetate; isoamylol; isobutanol; isobutyl acetate; isobutyraldehyde; L-alanine; L-arabinitol; L-arabinose; L-arginine; L-asparagine; L-aspartate; L-cysteine; L-glucitol; L-glutamate; L-glutamine; L-histidine; L-homoserine; L-isoleucine; L-leucine; L-lysine; L-methionine; L-phenylalanine; L-proline; L-serine; L-sorbose; L-threonine; L-tryptophan; L-tyrosine; L-valine; lanosterol; laurate; maltose; myo-inositol; nicotinate; NMN; octanoate; ornithine; oxaloacetate; palmitate; palmitoleate; phenylacetaldehyde; putrescine; pyridoxine; pyruvate; riboflavin; S-adenosyl-L-methionine; S-methyl-L-methionine; sn-glycero-3-phosphocholine; spermidine; spermine; stearate; succinate; sucrose; sulphite; taurine; TDP; thiamine; TMP; thymidine; tryptophol; uracil; urea; uridine; xanthosine; xylitol; zymosterol; 14-demethyllanosterol; ergosta-5,7,22,24(28)-tetraen-3beta-ol; butyrate; hexanoate; oleate; myristate; raffinose; melibiose; isocitrate; erythritol; D-mannitol.
Boundary reactions, extracellular, both ways: ammonium; H+; iron; oxygen; phosphate; potassium; sodium; sulphate; H2O.
Boundary reactions, extracellular, enters the system: D-glucose.
Boundary reactions, cytoplasm, leaves the system: biomass.